# Cardiolipin Biosynthesis CL(16:0/16:0/i-18:0/24:0) (SMP0223558)

Organism: Homo sapiens
Category: Metabolite Pathway / Metabolic

## Summary
Cardiolipin (CL) is an important component of the inner mitochondrial membrane where it constitutes about 20% of the total lipid composition. It is essential for the optimal function of numerous enzymes that are involved in mitochondrial energy metabolism (Wikipedia). Cardiolipin biosynthesis occurs mainly in the mitochondria, but there also exists an alternative synthesis route for CDP-diacylglycerol that takes place in the endoplasmic reticulum. This second route may supplement this pathway. All membrane-localized enzymes are coloured dark green in the image. First, dihydroxyacetone phosphate (or glycerone phosphate) from glycolysis is used by the cytosolic enzyme glycerol-3-phosphate dehydrogenase [NAD(+)] to synthesize sn-glycerol 3-phosphate. Second, the mitochondrial outer membrane enzyme glycerol-3-phosphate acyltransferase esterifies an acyl-group to the sn-1 position of sn-glycerol 3-phosphate to form 1-acyl-sn-glycerol 3-phosphate (lysophosphatidic acid or LPA). Third, the enzyme 1-acyl-sn-glycerol-3-phosphate acyltransferase converts LPA into phosphatidic acid (PA or 1,2-diacyl-sn-glycerol 3-phosphate) by esterifying an acyl-group to the sn-2 position of the glycerol backbone. PA is then transferred to the inner mitochondrial membrane to continue cardiolipin synthesis. Fourth, magnesium-dependent phosphatidate cytidylyltransferase catalyzes the conversion of PA into CDP-diacylglycerol. Fifth, CDP-diacylglycerol--glycerol-3-phosphate 3-phosphatidyltransferase synthesizes phosphatidylglycerophosphate (PGP). Sixth, phosphatidylglycerophosphatase and protein-tyrosine phosphatase dephosphorylates PGP to form phosphatidylglycerol (PG). Last, cardiolipin synthase catalyzes the synthesis of cardiolipin by transferring a phosphatidyl group from a second CDP-diacylglycerol to PG. It requires a divalent metal cation cofactor.

## Proteins
Glycerol-3-phosphate dehydrogenase [NAD(+)], cytoplasmic (GPD1, P21695); 1-Acyl-sn-glycerol-3-phosphate acyltransferase epsilon (AGPAT5, Q9NUQ2); Phosphatidate cytidylyltransferase 2 (CDS2, O95674); CDP-diacylglycerol--glycerol-3-phosphate 3-phosphatidyltransferase, mitochondrial (PGS1, Q32NB8); Phosphatidylglycerophosphatase and protein-tyrosine phosphatase 1 (PTPMT1, Q8WUK0); Cardiolipin synthase (CRLS1, Q9UJA2); Glycerol-3-phosphate acyltransferase

## Genes in the diagram
GPAM

## Metabolites
CDP-DG(14:0/14:0); CDP-DG(16:0/14:0); Coenzyme A; Cytidine monophosphate; Cytidine triphosphate; Dihydroxyacetone phosphate; Glycerol 3-phosphate; Hydrogen Ion; LysoPA(16:0/0:0); NAD; NADH; Oleoyl-CoA; PA(16:0/14:0); PG(16:0/16:0); PGP(16:0/14:0); Phosphate; Pyrophosphate; Tetradecanoyl-CoA ; Water

## Reactions among these elements
1. Dihydroxyacetone phosphate + NADH => Glycerol 3-phosphate + NAD; catalyst: Glycerol-3-phosphate dehydrogenase [NAD(+)], cytoplasmic (GPD1)

## References
PMID 16678169, PMID 21173190, PMID 22409430, PMID 16460752, PMID 24549054, PMID 7772607, PMID 14702039, PMID 17974005